# Cardiolipin Biosynthesis CL(i-12:0/14:0/i-17:0/a-25:0) (SMP0310334)

Organism: Mus musculus
Category: Metabolite Pathway / Metabolic

## Description
Cardiolipin (CL) is an important component of the inner mitochondrial membrane where it constitutes about 20% of the total lipid composition. It is essential for the optimal function of numerous enzymes that are involved in mitochondrial energy metabolism (Wikipedia). Cardiolipin biosynthesis occurs mainly in the mitochondria, but there also exists an alternative synthesis route for CDP-diacylglycerol that takes place in the endoplasmic reticulum. This second route may supplement this pathway. All membrane-localized enzymes are coloured dark green in the image. First, dihydroxyacetone phosphate (or glycerone phosphate) from glycolysis is used by the cytosolic enzyme glycerol-3-phosphate dehydrogenase [NAD(+)] to synthesize sn-glycerol 3-phosphate. Second, the mitochondrial outer membrane enzyme glycerol-3-phosphate acyltransferase esterifies an acyl-group to the sn-1 position of sn-glycerol 3-phosphate to form 1-acyl-sn-glycerol 3-phosphate (lysophosphatidic acid or LPA). Third, the enzyme 1-acyl-sn-glycerol-3-phosphate acyltransferase converts LPA into phosphatidic acid (PA or 1,2-diacyl-sn-glycerol 3-phosphate) by esterifying an acyl-group to the sn-2 position of the glycerol backbone. PA is then transferred to the inner mitochondrial membrane to continue cardiolipin synthesis. Fourth, magnesium-dependent phosphatidate cytidylyltransferase catalyzes the conversion of PA into CDP-diacylglycerol. Fifth, CDP-diacylglycerol--glycerol-3-phosphate 3-phosphatidyltransferase synthesizes phosphatidylglycerophosphate (PGP). Sixth, phosphatidylglycerophosphatase and protein-tyrosine phosphatase dephosphorylates PGP to form phosphatidylglycerol (PG). Last, cardiolipin synthase catalyzes the synthesis of cardiolipin by transferring a phosphatidyl group from a second CDP-diacylglycerol to PG. It requires a divalent metal cation cofactor.

## Reactions among these elements
1. Dihydroxyacetone phosphate + NADH => Glycerol 3-phosphate + NAD; catalysed by Glycerol-3-phosphate dehydrogenase [NAD(+)], cytoplasmic (Gpd1)
2. Isododecanoyl-CoA + Glycerol 3-phosphate => Coenzyme A + LysoPA(i-12:0/0:0); catalysed by Glycerol-3-phosphate acyltransferase

## Proteins
Glycerol-3-phosphate dehydrogenase [NAD(+)], cytoplasmic (Gpd1, P13707); Glycerol-3-phosphate dehydrogenase [NAD(+)], cytoplasmic (Gpd1, Q5DTS5); 1-Acyl-sn-glycerol-3-phosphate acyltransferase epsilon (Agpat5, Q9D1E8); 1-acyl-sn-glycerol-3-phosphate acyltransferase epsilon (Agpat5, Q8CGN6); Phosphatidate cytidylyltransferase 2 (Cds2, Q99L43); Phosphatidate cytidylyltransferase 2 (Cds2, Q6NSU1); CDP-diacylglycerol--glycerol-3-phosphate 3-phosphatidyltransferase, mitochondrial (Pgs1, Q8BHF7); CDP-diacylglycerol--glycerol-3-phosphate 3-phosphatidyltransferase, mitochondrial (Pgs1, Q8R4R7); Phosphatidylglycerophosphatase and protein-tyrosine phosphatase 1 (Ptpmt1, Q66GT5); Phosphatidylglycerophosphatase and protein-tyrosine phosphatase 1 (Ptpmt1, Q9D622); Glycerol-3-phosphate acyltransferase; Cardiolipin synthase

## Genes in the diagram
Gpam, Crls1

## Metabolites
CDP-DG(i-17:0/a-25:0); Coenzyme A; Cytidine monophosphate; Cytidine triphosphate; Dihydroxyacetone phosphate; Glycerol 3-phosphate; Hydrogen Ion; Isododecanoyl-CoA; LysoPA(i-12:0/0:0); NAD; NADH; PG(16:0/16:0); Phosphate; Pyrophosphate; Tetradecanoyl-CoA ; Water

## References
PMID 3027100, PMID 3755721, PMID 3015943, PMID 1721057, PMID 16682971, PMID 16141072